Generated by homology with MetaCyc database (JunGeng/Microbiota-D3): glycolysis II (from fructose 6-phosphate)
Organism: an organism or community that the file does not name
8 reactions and 12 genes.

reaction | equation | compartment | EC | gene rule | PMID
6PFRUCTPHOS-RXN: 6-phosphofructokinase;6-phosphofructose kinase | ATP + beta-D-fructofuranose 6-phosphate => ADP + beta-D-fructose 1,6-bisphosphate + H+ | system | 2.7.1.11 | WP_004609164.1 or WP_004609217.1 or WP_004610929.1 | -
F16ALDOLASE-RXN: fructose-bisphosphate aldolase;fructose-1,6-bisphosphate aldolase;D-fructose-1,6-bisphosphate D-glyceraldehyde-3-phosphate-lyase (glycerone-phosphate-forming);fructose bisphosphate aldolase;D-fructose 1,6-bisphosphate aldolase | beta-D-fructose 1,6-bisphosphate <=> glycerone phosphate + D-glyceraldehyde 3-phosphate | system | 4.1.2.13 | WP_004610685.1 | -
TRIOSEPISOMERIZATION-RXN: triose phosphate isomerase;D-glyceraldehyde-3-phosphate aldose-ketose-isomerase;triosephosphate isomerase;triose-phosphate isomerase | D-glyceraldehyde 3-phosphate <=> glycerone phosphate | system | 5.3.1.1 | WP_004610967.1 | -
GAPOXNPHOSPHN-RXN: glyceraldehyde-3-phosphate dehydrogenase;NAD-dependent glyceraldehyde-3-phosphate dehydrogenase;NAD+-dependent glyceraldehyde-3-phosphate dehydrogenase;glyceraldehyde 3-phosphate dehydrogenase | D-glyceraldehyde 3-phosphate + NAD+ + phosphate <=> 3-phospho-D-glyceroyl-phosphate + NADH + H+ | system | 1.2.1.12 | WP_039904727.1 | -
PHOSGLYPHOS-RXN: phosphoglycerate kinase;3-phosphoglycerate kinase | ATP + 3-phospho-D-glycerate <=> ADP + 3-phospho-D-glyceroyl-phosphate | system | 2.7.2.3 | WP_004610966.1 | -
3PGAREARR-RXN: 2,3-bisphosphoglycerate-independent phosphoglycerate mutase;2,3-bisphosphoglycerate-dependent phosphoglycerate mutase;cofactor-independent phosphoglycerate mutase | 2-phospho-D-glycerate <=> 3-phospho-D-glycerate | system | 5.4.2.12 | WP_004609077.1 | -
2PGADEHYDRAT-RXN: enolase;phosphoglycerate enolase;phosphopyruvate hydratase | 2-phospho-D-glycerate <=> phosphoenolpyruvate + H2O | system | 4.2.1.11 | WP_004608732.1 or WP_004609177.1 | -
PEPDEPHOS-RXN: pyruvate kinase | ADP + phosphoenolpyruvate + H+ => ATP + pyruvate | system | 2.7.1.40 | WP_004609165.1 or WP_004609899.1 | -